Path2Models BMID000000141797: Carbon fixation pathways in prokaryotes
Organism: Streptococcus uberis (strain ATCC BAA-854 / 0140J)
24 reactions and 37 genes.
The model assigns no subsystems; reactions are grouped by the KEGG pathway of their KEGG reaction, so a group may be only a fragment of its pathway. Arrows are two-way because the pipeline did not curate directions.

1. Acetyl-CoA:acetyl-CoA C-acetyltransferase, EC 2.3.1.16, 2.3.1.9
   CoA + acetoacetyl-CoA(4-) ⇌ 2 acetyl-CoA(4-)  (intracellular)
   Genes: SUB1394 or SUB1804

2. acetyl-CoA:phosphate acetyltransferase, EC 2.3.1.8
   CoA + acetyl phosphate(2-) ⇌ acetyl-CoA(4-) + phosphate  (intracellular)
   Genes: SUB0855 or MetaCyc_GJ7D_895_MONOMER

3. Acetyl-CoA:carbon-dioxide ligase (ADP-forming), EC 6.4.1.2
   H(+) + malonyl-CoA(5-) + ADP + phosphate ⇌ acetyl-CoA(4-) + ATP + bicarbonate  (intracellular)
   Genes: SUB1490 or SUB1491 or SUB1492 or SUB1494

4. Pyruvate:carbon-dioxide ligase (ADP-forming), EC 6.4.1.1
   pyruvate + ATP + bicarbonate ⇌ H(+) + oxaloacetate + ADP + phosphate  (intracellular)
   Genes: SUB1584 or SUB1591

5. phosphate:oxaloacetate carboxy-lyase (adding phosphate;phosphoenolpyruvate-forming), EC 4.1.1.31
   H(+) + oxaloacetate + phosphate ⇌ CO(2) + H2O + phosphoenolpyruvate  (intracellular)
   Genes: SUB0602 or SUB1583

6. pyruvate:ferredoxin 2-oxidoreductase (CoA-acetylating), EC 1.2.7.-, 1.2.7.1
   H(+) + CO(2) + reduced ferredoxin + acetyl-CoA(4-) ⇌ CoA + oxidized ferredoxin + pyruvate  (intracellular)
   Genes: SUB0160 or SUB1100 or SUB1101 or SUB1102 or SUB1103 or SUB1568

7. 2-oxoglutarate:ferredoxin oxidoreductase (decarboxylating), EC 1.2.7.3
   2 H(+) + CO(2) + 2 reduced ferredoxin + succinyl-CoA(5-) ⇌ CoA + 2 oxidized ferredoxin + 2-oxoglutarate  (intracellular)
   Genes: SUB1100

8. ATP:pyruvate,phosphate phosphotransferase, EC 2.7.9.1
   pyruvate + ATP + phosphate ⇌ H(+) + diphosphate(3-) + AMP + phosphoenolpyruvate  (intracellular)
   Genes: SUB1519 or MetaCyc_GJ7D_1560_MONOMER

9. ATP:pyruvate,water phosphotransferase, EC 2.7.9.2
   H2O + pyruvate + ATP ⇌ 2 H(+) + AMP + phosphoenolpyruvate + phosphate  (intracellular)
   Genes: SUB1000

10. acetyl-CoA:oxaloacetate C-acetyltransferase [(pro-S)-carboxymethyl-forming, ADP-phosphorylating], EC 2.3.3.8, 4.1.3.6
   CoA + citrate + ATP ⇌ acetyl-CoA(4-) + oxaloacetate + ADP + phosphate  (intracellular)
   Genes: SUB1586 or SUB1589

11. (3S)-3-carboxy-3-hydroxypropanoyl-CoA glyoxylate-lyase (acetyl-CoA-forming), EC 4.1.3.24
   acetyl-CoA(4-) + glyoxylate ⇌ (S)-malyl-CoA  (intracellular)

12. (S)-malate:NAD+ oxidoreductase, EC 1.1.1.299, 1.1.1.37, 1.1.1.38
   H(+) + NADH(2-) + oxaloacetate ⇌ NAD(+) + (S)-malate  (intracellular)
   Genes: MetaCyc_GJ7D_919_MONOMER

13. (S)-malate hydro-lyase (fumarate-forming), EC 4.2.1.2
   H2O + fumarate(2-) ⇌ (S)-malate  (intracellular)

14. (S)-3-Hydroxybutanoyl-CoA:NAD+ oxidoreductase, EC 1.1.1.157, 1.1.1.211, 1.1.1.35
   H(+) + NADH(2-) + acetoacetyl-CoA(4-) ⇌ (S)-3-hydroxybutanoyl-CoA(4-) + NAD(+)  (intracellular)
   Genes: SUB1806

15. (S)-3-Hydroxybutanoyl-CoA hydro-lyase, EC 4.2.1.-, 4.2.1.116, 4.2.1.17, 4.2.1.55
   H2O + crotonoyl-CoA(4-) ⇌ (S)-3-hydroxybutanoyl-CoA(4-)  (intracellular)
   Genes: MetaCyc_GJ7D_1543_MONOMER or MetaCyc_GJ7D_1840_MONOMER

16. 5-methyltetrahydrofolate:NAD+ oxidoreductase, EC 1.5.1.20
   H(+) + NADH(2-) + (6R)-5,10-methylenetetrahydrofolate ⇌ 5-methyltetrahydrofolate(2-) + NAD(+)  (intracellular)

17. ATP:acetate phosphotransferase, EC 2.7.2.1, 2.7.2.15
   acetyl phosphate(2-) + ADP ⇌ acetate + ATP  (intracellular)
   Genes: SUB0126 or MetaCyc_GJ7D_160_MONOMER

18. Succinate:(acceptor) oxidoreductase, EC 1.3.5.1, 1.3.99.1
   H(+) + succinate(2-) + FAD ⇌ H(+) + FADH2 + fumarate(2-)  (intracellular)
   Genes: SUB0908 or SUB1360

19. 5,10-methylenetetrahydrofolate:NADP+ oxidoreductase, EC 1.5.1.5
   (6R)-5,10-methylenetetrahydrofolate + NADP(+) ⇌ (6R)-5,10-methenyltetrahydrofolate + NADPH  (intracellular)
   Genes: SUB1277 or MetaCyc_GJ7D_1311_MONOMER

20. 5,10-Methenyltetrahydrofolate 5-hydrolase (decyclizing), EC 3.5.4.9, 6.3.4.3
   H2O + (6R)-5,10-methenyltetrahydrofolate ⇌ H(+) + 10-formyltetrahydrofolate(2-)  (intracellular)
   Genes: SUB1277 or MetaCyc_GJ7D_1311_MONOMER

21. Formate:tetrahydrofolate ligase (ADP-forming), EC 3.5.4.9, 6.3.4.3
   ATP + formate + (6S)-5,6,7,8-tetrahydrofolate ⇌ 10-formyltetrahydrofolate(2-) + ADP + phosphate  (intracellular)
   Genes: SUB0942 or SUB0029 or SUB0030 or MetaCyc_GJ7D_980_MONOMER

22. citrate hydro-lyase (cis-aconitate-forming), EC 4.2.1.3, 4.2.1.4
   H2O + cis-aconitate(3-) ⇌ citrate  (intracellular)

23. Vinylacetyl-CoA delta3-delta2-isomerase, EC 5.3.3.3
   crotonoyl-CoA(4-) ⇌ vinylacetyl-CoA(4-)  (intracellular)

24. 4-hydroxybutanoyl-CoA hydro-lyase, EC 4.2.1.120
   H2O + vinylacetyl-CoA(4-) ⇌ 4-hydroxybutyryl-CoA(4-)  (intracellular)

Genes: SUB1394, SUB1804, SUB0855, MetaCyc_GJ7D_895_MONOMER, SUB0126, MetaCyc_GJ7D_160_MONOMER, SUB0602, SUB1583, SUB1519, MetaCyc_GJ7D_1560_MONOMER, SUB1490, SUB1491, SUB1492, SUB1494, SUB0908, SUB1360, SUB1277, MetaCyc_GJ7D_1311_MONOMER, SUB0942, SUB0029, SUB0030, MetaCyc_GJ7D_980_MONOMER, SUB1806, SUB0160, SUB1100, SUB1101, SUB1102, SUB1103, SUB1568, SUB1584, SUB1591, SUB1000, SUB1586, SUB1589, MetaCyc_GJ7D_1543_MONOMER, MetaCyc_GJ7D_1840_MONOMER, MetaCyc_GJ7D_919_MONOMER